One subsystem of Parageobacillus thermoglucosidasius NCIMB 11955 genome-scale model (biosustain/p-thermo), a genome-scale metabolic model of Parageobacillus thermoglucosidasius: 5 reactions and 6 genes.
The model file names no subsystems; reactions are grouped by the subsystem or pathway that their identifiers have in BiGG, VMH, KEGG or MetaCyc, so a group may be only a fragment of its pathway.

- ATP + H+ + Oxaloacetate -> ADP + CO2 + Phosphoenolpyruvate in the cytosol. ATP:oxaloacetate carboxy-lyase (transphosphorylating (EC 4.1.1.49), encoded by RTMO05053.
- Isocitrate -> Glyoxylate + Succinate in the cytosol. isocitrate glyoxylate-lyase (succinate-forming) (EC 4.1.3.1), encoded by RTMO04683.
- Acetyl-CoA + Glyoxylate + H2O -> CoA + H+ + (S)-Malate in the cytosol. L-Malate glyoxylate-lyase (CoA-acetylating) (EC 2.3.3.9), encoded by RTMO01832.
- (S)-Malate + NAD+ -> CO2 + NADH + Pyruvate in the cytosol. (S)-malate:NAD+ oxidoreductase (decarboxylating) (EC 1.1.1.38, 1.1.1.39), encoded by RTMO01831 or RTMO01473.
- H2O + Triphosphate -> H+ + Orthophosphate + Pyrophosphate in the cytosol. Inorganic triphosphatase (EC 3.6.1.25), encoded by G_RTMO06155 [RTMO06155].

Genes: RTMO01831, RTMO01473, RTMO05053, RTMO01832, RTMO04683, G_RTMO06155

Subsystem: Anaplerotic Reactions